De Novo Triacylglycerol Biosynthesis TG(15:0/18:1(11Z)/20:4(8Z,11Z,14Z,17Z)) (SMP0064858, PW065868)

Organism: Mus musculus
Category: Metabolic

Description:
A triglyceride (TG, triacylglycerol, TAG, or triacylglyceride) is an ester derived from glycerol and three fatty acids. Triglycerides are the main constituents of body fat in humans and other animals, as well as vegetable fat. They are also present in the blood to enable the bidirectional transference of adipose fat and blood glucose from the liver, and are a major component of human skin oils (Wikipedia). De novo biosynthesis of triglycerides is also known as the phosphatidic acid pathway, and it is mainly associated with the liver and adipose tissue. All membrane-localized enzymes are coloured dark green in the image. First, dihydroxyacetone phosphate (or glycerone phosphate) from glycolysis is used by the cytosolic enzyme glycerol-3-phosphate dehydrogenase [NAD(+)] to synthesize sn-glycerol 3-phosphate. Second, the mitochondrial outer membrane enzyme glycerol-3-phosphate acyltransferase esterifies an acyl-group to the sn-1 position of sn-glycerol 3-phosphate to form 1-acyl-sn-glycerol 3-phosphate (lysophosphatidic acid or LPA). The next three steps are localized to the endoplasmic reticulum membrane. The enzyme 1-acyl-sn-glycerol-3-phosphate acyltransferase converts LPA into phosphatidic acid (1,2-diacyl-sn-glycerol 3-phosphate) by esterifying an acyl-group to the sn-2 position of the glycerol backbone. Next, magnesium-dependent phosphatidate phosphatase catalyzes the conversion of phosphatidic acid into diacylglycerol. Last, the enzyme diacylglycerol O-acyltransferase synthesizes triacylglycerol from diacylglycerol and a fatty acyl-CoA.

Reactions and transport:
1. NADH + Dihydroxyacetone phosphate + Hydrogen Ion => NAD + Glycerol 3-phosphate; enzyme: Glycerol-3-phosphate dehydrogenase [NAD(+)], cytoplasmic (Gpd1)
2. Pentadecanoyl-CoA + Glycerol 3-phosphate => Coenzyme A + LPA(15:0/0:0); enzyme: Glycerol-3-phosphate acyltransferase 1, mitochondrial (Gpam)
3. Transport: LPA(15:0/0:0) [Mitochondrial Outer Membrane] => LPA(15:0/0:0) [Endoplasmic Reticulum Membrane]
4. LPA(15:0/0:0) + cis-Vaccenoyl-CoA => Coenzyme A + PA(15:0/18:1(11Z)); enzyme: 1-acyl-sn-glycerol-3-phosphate acyltransferase beta (Agpat2)
5. Water + PA(15:0/18:1(11Z)) => DG(15:0/18:1(11Z)/0:0) + Phosphate; enzyme: Phosphatidate phosphatase LPIN1 (Lpin1)
6. DG(15:0/18:1(11Z)/0:0) + Eicosatetraenoyl-CoA => Coenzyme A + TG(15:0/18:1(11Z)/20:4(8Z,11Z,14Z,17Z)); enzyme: Diacylglycerol O-acyltransferase 1 (Dgat1)

Linked pathways:
Glycolysis via Dihydroxyacetone phosphate

Proteins:
Diacylglycerol O-acyltransferase 1 (Dgat1, Q9Z2A7); Glycerol-3-phosphate acyltransferase 1, mitochondrial (Gpam, Q61586); Phosphatidate phosphatase LPIN1 (Lpin1, Q91ZP3); 1-acyl-sn-glycerol-3-phosphate acyltransferase beta (Agpat2, Q8K3K7); Glycerol-3-phosphate dehydrogenase [NAD(+)], cytoplasmic (Gpd1, P13707)

Metabolites:
Coenzyme A; DG(15:0/18:1(11Z)/0:0); Dihydroxyacetone phosphate; Eicosatetraenoyl-CoA; Glycerol 3-phosphate; Hydrogen Ion; LPA(15:0/0:0); NAD; NADH; PA(15:0/18:1(11Z)); Pentadecanoyl-CoA; Phosphate; TG(15:0/18:1(11Z)/20:4(8Z,11Z,14Z,17Z)); Water; cis-Vaccenoyl-CoA